Cardiolipin Biosynthesis CL(11:0/16:0/i-17:0/a-25:0) (SMP0184823, PW186515)

Organism: Homo sapiens
Category: Metabolite Pathway / Metabolic

Description:
Cardiolipin (CL) is an important component of the inner mitochondrial membrane where it constitutes about 20% of the total lipid composition. It is essential for the optimal function of numerous enzymes that are involved in mitochondrial energy metabolism (Wikipedia). Cardiolipin biosynthesis occurs mainly in the mitochondria, but there also exists an alternative synthesis route for CDP-diacylglycerol that takes place in the endoplasmic reticulum. This second route may supplement this pathway. All membrane-localized enzymes are coloured dark green in the image. First, dihydroxyacetone phosphate (or glycerone phosphate) from glycolysis is used by the cytosolic enzyme glycerol-3-phosphate dehydrogenase [NAD(+)] to synthesize sn-glycerol 3-phosphate. Second, the mitochondrial outer membrane enzyme glycerol-3-phosphate acyltransferase esterifies an acyl-group to the sn-1 position of sn-glycerol 3-phosphate to form 1-acyl-sn-glycerol 3-phosphate (lysophosphatidic acid or LPA). Third, the enzyme 1-acyl-sn-glycerol-3-phosphate acyltransferase converts LPA into phosphatidic acid (PA or 1,2-diacyl-sn-glycerol 3-phosphate) by esterifying an acyl-group to the sn-2 position of the glycerol backbone. PA is then transferred to the inner mitochondrial membrane to continue cardiolipin synthesis. Fourth, magnesium-dependent phosphatidate cytidylyltransferase catalyzes the conversion of PA into CDP-diacylglycerol. Fifth, CDP-diacylglycerol--glycerol-3-phosphate 3-phosphatidyltransferase synthesizes phosphatidylglycerophosphate (PGP). Sixth, phosphatidylglycerophosphatase and protein-tyrosine phosphatase dephosphorylates PGP to form phosphatidylglycerol (PG). Last, cardiolipin synthase catalyzes the synthesis of cardiolipin by transferring a phosphatidyl group from a second CDP-diacylglycerol to PG. It requires a divalent metal cation cofactor.

Reactions among these elements:
1. Dihydroxyacetone phosphate + NADH => Glycerol 3-phosphate + NAD; catalysed by Glycerol-3-phosphate dehydrogenase [NAD(+)], cytoplasmic (GPD1)

Proteins:
Glycerol-3-phosphate dehydrogenase [NAD(+)], cytoplasmic (GPD1, P21695); 1-Acyl-sn-glycerol-3-phosphate acyltransferase epsilon (AGPAT5, Q9NUQ2); Phosphatidate cytidylyltransferase 2 (CDS2, O95674); CDP-diacylglycerol--glycerol-3-phosphate 3-phosphatidyltransferase, mitochondrial (PGS1, Q32NB8); Phosphatidylglycerophosphatase and protein-tyrosine phosphatase 1 (PTPMT1, Q8WUK0); Cardiolipin synthase (CRLS1, Q9UJA2); Glycerol-3-phosphate acyltransferase

Genes in the diagram:
GPAM

Metabolites:
CDP-DG(i-17:0/a-25:0); Coenzyme A; Cytidine monophosphate; Cytidine triphosphate; Dihydroxyacetone phosphate; Glycerol 3-phosphate; Hydrogen Ion; NAD; NADH; PG(16:0/16:0); Phosphate; Pyrophosphate; Undecanoyl-CoA; Water

References:
PMID 16678169, PMID 21173190, PMID 22409430, PMID 18238778, PMID 16460752, PMID 24549054, PMID 7772607, PMID 14702039, PMID 17974005